AGORA2 Helicobacter pylori F57: genome-scale metabolic model of Helicobacter pylori F57 (version 2.01)
AGORA2 reconstructs the metabolism of human-associated microbes: drafts from KBase/ModelSEED refined with the DEMETER pipeline (Heinken et al. 2023, PMID 36658342).

The model has 1297 reactions, 1336 metabolites and 625 genes. Metabolites by compartment: cytoplasm 1110, extracellular 113, periplasm 113.
Reactions are grouped by the subsystem they have in other AGORA2 strains.

Subsystems (reactions, genes):
- Transport, periplasmatic: 218, 0
- Glycerophospholipid metabolism: 142, 31
- Exchange/demand reaction: 127, 105
- Fatty acid synthesis: 99, 6
- Nucleotide interconversion: 52, 29
- Cell wall biosynthesis: 35, 26
- Lipopolysaccharide biosynthesis: 31, 20
- Folate metabolism: 25, 20
- Arginine and proline metabolism: 24, 33
- Glycolysis/gluconeogenesis: 21, 20
- Pentose phosphate pathway: 20, 17
- Ubiquinone and other terpenoid-quinone biosynthesis: 19, 8
- Peptide metabolism: 18, 2
- Xenobiotics metabolism: 18, 9
- Citric acid cycle: 17, 17
- Valine, leucine, and isoleucine metabolism: 15, 8
- NAD metabolism: 15, 13
- Glycine, serine, alanine, and threonine metabolism: 14, 14
- Terpenoid backbone biosynthesis: 14, 9
- Lysine metabolism: 13, 19
- Tryptophan metabolism: 13, 20
- Methionine and cysteine metabolism: 13, 12
- Flavonoid, isoflavonoid, and polyphenol metabolism: 13, 8
- Vitamin B6 metabolism: 12, 13
- CoA synthesis: 11, 10
- Purine synthesis: 11, 6
- Vitamin B2 metabolism: 11, 12
- Purine catabolism: 10, 13
- Vitamin B12 metabolism: 10, 1
- Pyruvate metabolism: 10, 18
- Alanine and aspartate metabolism: 10, 10
- Miscellaneous: 10, 20
- Phenylalanine metabolism: 10, 12
- Fatty acid oxidation: 9, 7
- Pyrimidine synthesis: 9, 11
- Fructose and mannose metabolism: 9, 11
- Glutathione metabolism: 8, 5
- Propanoate metabolism: 8, 12
- Aminosugar metabolism: 8, 11
- Biotin metabolism: 8, 7
- Heme synthesis: 8, 8
- Pyrimidine catabolism: 7, 6
- Glutamate metabolism: 7, 8
- Thiamine metabolism: 7, 11
- Tyrosine metabolism: 6, 6
- Pentose and glucuronate interconversions: 6, 7
- Respiration: 6, 6
- Sulfur metabolism: 5, 7
- Urea cycle: 5, 8
- Nucleotide sugar metabolism: 4, 2
- Phenylpropanoid biosynthesis: 4, 2
- Drug metabolism: 4, 1
- Galactose metabolism: 4, 8
- Cholesterol metabolism: 4, 3
- O-glycan degradation: 4, 1
- Histidine metabolism: 4, 4
- Vitamin A metabolism: 4, 4
- Unassigned: 4, 3
- Beta-alanine metabolism: 3, 4
- N-glycan degradation: 3, 3
- Bile acid metabolism: 3, 1
- Tetrahydrobiopterin metabolism: 3, 3
- Methane metabolism: 3, 2
- Inositol phosphate metabolism: 3, 4
- ROS detoxification: 3, 7
- Ascorbate and aldarate metabolism: 2, 3
- Zeatin biosynthesis: 2, 2
- Aminobenzoate degradation: 2, 2
- Nucleotide salvage pathway: 2, 3
- Atrazine degradation: 2, 2
- Oxidative phosphorylation: 2, 3
- Squalene and cholesterol synthesis: 2, 3
- tRNA Charging: 2, 3
- Glyoxylate and dicarboxylate metabolism: 2, 1
- Selenoamino acid metabolism: 2, 2
- Taurine and hypotaurine metabolism: 2, 4
- Histone phosphorylation: 2, 4
- Limonene and pinene degradation: 2, 2
- Benzoate degradation: 1, 1
- Butanoate metabolism: 1, 2
- Carbon fixation pathways in prokaryotes: 1, 2
- Plant polysaccharide degradation: 1, 1
- Steroid metabolism: 1, 1
- Transport, extracellular: 1, 0
- C5-branched dibasic acid metabolism: 1, 2
- Geraniol degradation: 1, 2
- Sphingolipid metabolism: 1, 2
- Naphthalene degradation: 1, 1
- Cyanoamino acid metabolism: 1, 2
- Starch and sucrose metabolism: 1, 1
- Isoquinoline alkaloid biosynthesis: 1, 1
- Others: 1, 2
- CoA catabolism: 1, 1
- Bile acid synthesis: 1, 1
- Reactions with no subsystem: 1, 0